Gut microbiome atlas model msp_0458: Pantothenate and CoA biosynthesis
Organism: Catenibacterium mitsuokai (metagenomic species pangenome msp_0458)
13 reactions.
The model file names no subsystems; reactions are grouped by the subsystem or pathway that their identifiers have in BiGG, VMH, KEGG or MetaCyc, so a group may be only a fragment of its pathway.

1. 2-Acetolactate pyruvate-lyase (carboxylating), EC 2.2.1.6, 4.1.3.18
   2 Pyruvate + H+ -> CO2 + ALCTT  (cytosol)

2. 2,3-Dihydroxy-3-methylbutanoate:NADP+ oxidoreductase (isomerizing), EC 1.1.1.86
   NADPH + H+ + ALCTT -> NADP + 2,3-Dihydroxy-isovalerate  (cytosol)

3. 2,3-Dihydroxy-3-methylbutanoate hydro-lyase, EC 4.2.1.9
   2,3-Dihydroxy-isovalerate -> H2O + 3-Methyl-2-oxobutanoate  (cytosol)

4. 5,10-Methylenetetrahydrofolate:3-methyl-2-oxobutanoate, EC 2.1.2.11
   H2O + 3-Methyl-2-oxobutanoate + 5-10-Methylenetetrahydrofolate <-> Tetrahydrofolate + 2-Dehydropantoate  (cytosol)

5. (R)-Pantoate:NADP+ 2-oxidoreductase, EC 1.1.1.169
   NADPH + H+ + 2-Dehydropantoate -> NADP + Pantoate  (cytosol)

6. ATP:pantothenate 4'-phosphotransferase, EC 2.7.1.33, 2.7.1.34
   ATP + Pantetheine -> ADP + Phosphopantetheine  (cytosol)

7. ATP:pantetheine-4'-phosphate adenylyltransferase, EC 2.7.7.3
   ATP + Phosphopantetheine <-> PPi + Dephospho-CoA  (cytosol)

8. ATP:dephospho-CoA 3'-phosphotransferase, EC 2.7.1.24
   ATP + Dephospho-CoA -> ADP + CoA  (cytosol)

9. ATP:pantothenate 4'-phosphotransferase, EC 2.7.1.33
   ATP + N-Pantothenoylcysteine <-> ADP + (R)-4'-Phosphopantothenoyl-L-cysteine  (cytosol)

10. N-[(R)-4'-Phosphopantothenoyl]-L-cysteine carboxy-lyase, EC 4.1.1.36
   H+ + (R)-4'-Phosphopantothenoyl-L-cysteine -> CO2 + Phosphopantetheine  (cytosol)

11. CoA:apo-[acyl-carrier-protein] pantetheinephosphotransferase, EC 2.7.8.7
   CoA + apo-ACP -> Adenosine 3-5-bisphosphate + ACP  (cytosol)

12. ATP:pantothenate 4'-phosphotransferase, EC 2.7.1.33
   ATP + PAN -> ADP + 4-phosphopantothenate  (cytosol)

13. phosphopantothenate-cysteine ligase, EC 6.3.2.5
   CTP + L-Cysteine + 4-phosphopantothenate -> PPi + CMP + (R)-4'-Phosphopantothenoyl-L-cysteine  (cytosol)